One subsystem of model_bp3 (SystemsBioinformatics/pub-data), a genome-scale metabolic model of an organism or community that the file does not name: 4 reactions and 4 genes.

reaction | equation | compartment | EC | gene rule | PMID
R05558 (Atrazine+H2O<=>Hydroxyatrazine+Hydrochloricacid) | Atrazine + H2O <=> Hydroxyatrazine + Hydrochloric acid | C 00001 | - | BP3669 | -
R00131 (Urea+H2O<=>CO2+2Ammonia) | Urea + H2O <=> 2 Ammonia + CO2 | C 00001 | - | BP3171 or BP3169 or BP3168 | -
R06968 (Melamine+H2O<=>Ammeline+Ammonia) | Melamine + H2O <=> Ammeline + Ammonia | C 00001 | - | BP3669 | -
R05569 (Deisopropyldeethylatrazine+H2O<=>2-Chloro-4-hydroxy-6-amino-1,3,5-triazine+Ammonia) | Deisopropyldeethylatrazine + H2O <=> 2-Chloro-4-hydroxy-6-amino-1,3,5-triazine + Ammonia | C 00001 | - | BP3669 | -

Genes: BP3669, BP3171, BP3169, BP3168

Subsystem: Atrazine degradation